Iron uptake and metabolism in an organism or community that the file does not name
Subsystem of SRR9222456.asm1 (Gibbons-Lab/2021_microbiome_course_data), a genome-scale metabolic model of an organism or community that the file does not name. It holds 6 reactions and 6 genes.
The model file names no subsystems; reactions are grouped by the subsystem or pathway that their identifiers have in BiGG, VMH, KEGG or MetaCyc, so a group may be only a fragment of its pathway.

- ATP [cytosol] + Fe(III)dicitrate [periplasm] + H2O [cytosol] → ADP [cytosol] + Fe(III)dicitrate [cytosol] + H+ [cytosol] + Phosphate [cytosol]. Iron transport from ferric dicitrate via ABC system  periplasm, encoded by (k79_100_10 and k79_100_11) or (k79_77_38 and k79_77_40) or (k79_77_39 and k79_77_40).
- 2 Citrate + Iron (Fe3+) ⇌ Fe(III)dicitrate in the cytosol. Ferric dicitrate chelation, spontaneous (no gene).
- Ferrypyoverdine P putida KT2440 specific [extracellular space] + H+ [periplasm] → Ferrypyoverdine P putida KT2440 specific [periplasm] + H+ [cytosol]. Ferrypioverdine  Pputida specific  Ton dependent transport, no gene assigned.
- 2 Ferrypyoverdine P putida KT2440 specific + Reduced pyrroloquinoline-quinone ⇌ 2 Fe2+ + 2 H+ + Pyrroloquinoline-quinone + 2 Pyoverdine P putida specific in the periplasm. Ferrypyoverdine  dissociation reduction  Pputida specific, no gene assigned.
- ATP [cytosol] + H2O [cytosol] + Pyoverdine P putida specific [periplasm] → ADP [cytosol] + H+ [cytosol] + Phosphate [cytosol] + Pyoverdine P putida specific [extracellular space]. Pyoverdine export system, encoded by k79_14_20.
- Iron (Fe3+) + Pyoverdine P putida specific ⇌ Ferrypyoverdine P putida KT2440 specific in the extracellular space. Ferripyoverdine complex formation  P putida KT2440 specific, spontaneous (no gene).